MEint3864 (joshamilton/Hamilton_acI_2017): Valine, leucine and isoleucine degradation
Organism: an organism or community that the file does not name
9 reactions and 4 genes.
The model file names no subsystems; reactions are grouped by the subsystem or pathway that their identifiers have in BiGG, VMH, KEGG or MetaCyc, so a group may be only a fragment of its pathway.

1. (S)-3-Hydroxyisobutyryl-CoA hydro-lyase (rxn02949_c), EC 4.2.1.17
   Methacrylyl-CoA <-> (S)-3-Hydroxyisobutyryl-CoA  (cytosol)
   Genes: MEint3864_CDS_1054

2. L-Leucine:2-oxoglutarate aminotransferase (rxn00806_c), EC 2.6.1.42, 2.6.1.6, 2.6.1.67
   L-Leucine <-> 4MOP  (cytosol)
   Genes: MEint3864_CDS_1220

3. 3-methylbutanoyl-CoA:enzyme N6-(dihydrolipoyl)lysine (rxn06586_c), EC 2.3.1.168
   Dihydrolipoamide + Isovaleryl-CoA <-> S-(3-Methylbutanoyl)-dihydrolipoamide-E  (cytosol)
   Genes: MEint3864_CDS_1338

4. L-Isoleucine:2-oxoglutarate aminotransferase (rxn01575_c), EC 2.6.1.42
   L-Isoleucine <-> 3MOP  (cytosol)
   Genes: MEint3864_CDS_1220

5. Propanoyl-CoA:acetyl-CoA C-acyltransferase (rxn00676_c), EC 2.3.1.16, 2.3.1.9
   Propionyl-CoA <-> 2-Methylacetoacetyl-CoA  (cytosol)
   Genes: MEint3864_CDS_999

6. L-Valine:2-oxoglutarate aminotransferase (rxn00903_c), EC 2.6.1.42, 2.6.1.6
   L-Valine <-> 3-Methyl-2-oxobutanoate  (cytosol)
   Genes: MEint3864_CDS_1220

7. (S)-2-methylbutanoyl-CoA:enzyme N6-(dihydrolipoyl)lysine (rxn06335_c), EC 2.3.1.168
   Dihydrolipoamide + 2-Methylbutyryl-CoA <-> S-(2-Methylbutanoyl)-dihydrolipoamide-E  (cytosol)
   Genes: MEint3864_CDS_1338

8. (2S,3S)-3-Hydroxy-2-methylbutanoyl-CoA hydro-liase (rxn02934_c), EC 4.2.1.17
   2-methyl-3-hydroxy-butyryl-CoA <-> Tiglyl-CoA  (cytosol)
   Genes: MEint3864_CDS_1054

9. 2-methylpropanoyl-CoA:enzyme N6-(dihydrolipoyl)lysine (rxn01925_c), EC 2.3.1.168
   Dihydrolipoamide + Isobutyryl-CoA <-> S-(2-Methylpropionyl)-dihydrolipoamide  (cytosol)
   Genes: MEint3864_CDS_1338

Genes: MEint3864_CDS_1054, MEint3864_CDS_1220, MEint3864_CDS_1338, MEint3864_CDS_999